target_model_Cluster19_t1pks (kaist-sbml/gem): Ether lipid metabolism
Organism: an organism or community that the file does not name
5 reactions and 21 genes.

1. Plasmenylethanolamine ethanolamine phosphohydrolase
   1-Alkenyl-2-acylglycerol + H+ + phosphoethanolamine ⇌ H2O + O-1-Alk-1-enyl-2-acyl-sn-glycero-3-phosphoethanolamine  (cytoplasm)
   Genes: SAP1_RS09095 or SAP1_RS30845

2. plasmenylethanolamine 2-acylhydrolase
   1-(1-Alkenyl)-sn-glycero-3-phosphoethanolamine + Fatty ⇌ H2O + O-1-Alk-1-enyl-2-acyl-sn-glycero-3-phosphoethanolamine  (cytoplasm)
   Genes: SAP1_RS29895 or SAP1_RS05900 or SAP1_RS17315 or SAP1_RS36460 or SAP1_RS11110 or SAP1_RS35725 or SAP1_RS20135 or SAP1_RS10390 or SAP1_RS37660 or SAP1_RS32870 or SAP1_RS10980 or SAP1_RS08710 or SAP1_RS18205 or SAP1_RS33890 or SAP1_RS26820

3. 1-Alkyl-2-acetyl-sn-glycero-3-phosphocholine acetohydrolase
   1-Organyl-2-lyso-sn-glycero-3-phosphocholine + Acetate + H+ ⇌ H2O + 2-Acetyl-1-alkyl-sn-glycero-3-phosphocholine  (cytoplasm)
   Genes: SAP1_RS02885 or SAP1_RS04580

4. 1-Alkyl-2-acyl-sn-glycero-3-phosphate phosphohydrolase
   2-Acyl-1-alkyl-sn-glycero-3-phosphate + H2O ⇌ 1-alkyl-2-acylglycerol + Phosphate  (cytoplasm)
   Genes: SAP1_RS09945 or SAP1_RS38560

5. plasmanylcholine 2-acylhydrolase
   Fatty + 1-Organyl-2-lyso-sn-glycero-3-phosphocholine ⇌ H2O + 1-Radyl-2-acyl-sn-glycero-3-phosphocholine  (cytoplasm)
   Genes: SAP1_RS29895 or SAP1_RS05900 or SAP1_RS17315 or SAP1_RS36460 or SAP1_RS11110 or SAP1_RS35725 or SAP1_RS20135 or SAP1_RS10390 or SAP1_RS37660 or SAP1_RS32870 or SAP1_RS10980 or SAP1_RS08710 or SAP1_RS18205 or SAP1_RS33890 or SAP1_RS26820

Genes: SAP1_RS09095, SAP1_RS30845, SAP1_RS29895, SAP1_RS05900, SAP1_RS17315, SAP1_RS36460, SAP1_RS11110, SAP1_RS35725, SAP1_RS20135, SAP1_RS10390, SAP1_RS37660, SAP1_RS32870, SAP1_RS10980, SAP1_RS08710, SAP1_RS18205, SAP1_RS33890, SAP1_RS26820, SAP1_RS02885, SAP1_RS04580, SAP1_RS09945, SAP1_RS38560